Methylglyoxal Metabolism in Saccharomyces cerevisiae S288C
Subsystem of Results_151012_ethanol_0.25_iMM904_NADcorrected_1127_FTHFLm_g_m_n_c (tlawrence3/Tasmanian-Devil), a genome-scale metabolic model of Saccharomyces cerevisiae S288C. It holds 4 reactions and 4 genes.
The model file names no subsystems; reactions are grouped by the subsystem or pathway that their identifiers have in BiGG, VMH, KEGG or MetaCyc, so a group may be only a fragment of its pathway.

- Dihydroxyacetone_phosphate → Methylglyoxal in the cytosol. Methylglyoxal synthase (EC 4.2.3.3), no gene assigned.
- Methylglyoxal → L_Lactaldehyde in the cytosol. L-Lactaldehyde:NADP+ 1-oxidoreductase (EC 1.1.1.283, 1.2.1.49), encoded by GRE2 [YOL151W] or GRE3 [YHR104W].
- Reduced_glutathione + Methylglyoxal → R S Lactoylglutathione in the cytosol. Lactoylglutathione lyase (EC 4.4.1.5), encoded by GLO1 [YML004C].
- R S Lactoylglutathione → Reduced_glutathione + D_Lactate in the cytosol. Hydroxyacylglutathione hydrolase (EC 3.1.2.6), encoded by GLO2 [YDR272W].

Genes: GLO2, GRE2, GRE3, GLO1